One subsystem of AGORA 1.03 Cedecea davisae DSM 4568, a genome-scale metabolic model of Cedecea davisae DSM 4568: 29 reactions and 28 genes.

1. 4-amino-4-deoxychorismate synthase, EC 2.6.1.85
   chorismate + L-glutamine -> 4-amino-4-deoxychorismate + L-glutamate(1-)  (cytosol)
   Genes: 566551.4.peg.2378 or 566551.4.peg.3949

2. 4-aminobenzoate synthase, EC 4.1.3.38
   4-amino-4-deoxychorismate -> 4-Aminobenzoate + H+ + pyruvate  (cytosol)
   Genes: 566551.4.peg.2378 or 566551.4.peg.3949

3. dihydropteroate synthase
   2-Amino-4-hydroxy-6-hydroxymethyl-7,8-dihydropteridine + 4-Aminobenzoate -> Dihydropteroate + H2O  (cytosol)
   Genes: g.32230.CDS.3443

4. dihydrofolate synthase, EC 6.3.2.12, 6.3.2.17
   ATP + Dihydropteroate + L-glutamate(1-) -> ADP + 7,8-Dihydrofolate + H+ + phosphate  (cytosol)
   Genes: 566551.4.peg.2923

5. dihydrofolate reductase
   7,8-Dihydrofolate + NADP+ <-> Folate + NADPH  (cytosol)
   Genes: g.32230.CDS.1548 or (g.32230.CDS.1639 or g.32230.CDS.3313 or g.32230.CDS.343)

6. Dihydrofolate Reductase, EC 1.5.1.3
   7,8-Dihydrofolate + H+ + NADPH <-> NADP+ + 5,6,7,8-Tetrahydrofolate  (cytosol)
   Genes: 566551.4.peg.1715 or 566551.4.peg.1867 or 566551.4.peg.470

7. Folylpolyglutamate Synthetase
   ATP + 4 L-glutamate(1-) + 5,6,7,8-Tetrahydrofolate -> pentaglutamyl folate (THF) + ADP + 3 H2O + H+ + phosphate  (cytosol)
   Genes: 566551.4.peg.2923

8. TetrahydrofolateL-glutamate gamma-ligase (ADP-forming), EC 6.3.2.17
   ATP + L-glutamate(1-) + 5,6,7,8-Tetrahydrofolate -> ADP + H+ + phosphate + Tetrahydrofolyl-[Glu](2)  (cytosol)
   Genes: g.32230.CDS.2579 and g.32230.CDS.2579

9. Glutamate formiminotransferase (EC 2.1.2.5) @ Glutamate formyltransferase
   5-Formiminotetrahydrofolate + L-glutamate(1-) <-> N-Formimidoyl-L-glutamate + H+ + 5,6,7,8-Tetrahydrofolate  (cytosol)
   Genes: g.32230.CDS.3951

10. Glycine Cleavage System, EC 1.4.4.2, 1.8.1.4, 2.1.2.10
   Glycine + NAD+ + 5,6,7,8-Tetrahydrofolate -> CO2 + 5,10-Methylenetetrahydrofolate + NADH + Ammonium  (cytosol)
   Genes: g.32230.CDS.3882

11. methylenetetrahydrofolate reductase NADPH2
   5-Methyltetrahydrofolate + NADP+ <-> 2 H+ + 5,10-Methylenetetrahydrofolate + NADPH  (cytosol)
   Genes: g.32230.CDS.4406

12. Methylenetetrahydrofolate Dehydrogenase (NADP), EC 1.5.1.5
   5,10-Methylenetetrahydrofolate + NADP+ <-> 5,10-Methenyltetrahydrofolate + NADPH  (cytosol)
   Genes: g.32230.CDS.241 and g.32230.CDS.241

13. aminomethyltransferase
   5-formyltetrahydrofolate(2-) + H+ <-> H2O + 5,10-Methenyltetrahydrofolate  (cytosol)
   Genes: g.32230.CDS.3882

14. Methenyltetrahydrofolate Cyclohydrolase, EC 1.5.1.15, 3.5.4.9
   H2O + 5,10-Methenyltetrahydrofolate <-> 10-Formyltetrahydrofolate + H+  (cytosol)
   Genes: g.32230.CDS.241 and g.32230.CDS.241

15. Folylpolyglutamate Synthetase (10Fthf)
   10-Formyltetrahydrofolate + ATP + 4 L-glutamate(1-) -> 10-formyltetrahydrofolate-[Glu](5) + ADP + 3 H2O + H+ + phosphate  (cytosol)
   Genes: g.32230.CDS.2579 and g.32230.CDS.2579

16. formyltetrahydrofolate deformylase, EC 3.5.1.10
   10-Formyltetrahydrofolate + H2O -> Formate + H+ + 5,6,7,8-Tetrahydrofolate  (cytosol)
   Genes: g.32230.CDS.2797

17. 5-Methyltetrahydrofolate:NAD+ Oxidoreductase / Ec:1.5.1.20
   5-Methyltetrahydrofolate + NAD+ <-> 2 H+ + 5,10-Methylenetetrahydrofolate + NADH  (cytosol)
   Genes: g.32230.CDS.4406

18. dihydropteroate synthase, EC 2.5.1.15
   4-Aminobenzoate + 6-hydroxymethyl-dihydropterin pyrophosphate -> Dihydropteroate + Diphosphate  (cytosol)
   Genes: 566551.4.peg.3798

19. dihydropteroate synthase, EC 2.5.1.15
   2-Amino-4-hydroxy-6-hydroxymethyl-7,8-dihydropteridine diphosphate + 4-Aminobenzoate -> Dihydropteroate + Diphosphate  (cytosol)
   Genes: g.32230.CDS.3443

20. alkaline phosphatase (Dihydroneopterin), EC 3.1.3.1
   7,8-dihydroneopterin 3-triphosphate(4-) + 3 H2O -> Dihydroneopterin + 2 H+ + 3 phosphate  (cytosol)
   Genes: g.32230.CDS.37

21. dihydroneopterin aldolase
   Dihydroneopterin -> 2-Amino-4-hydroxy-6-hydroxymethyl-7,8-dihydropteridine + glycolaldehyde  (cytosol)
   Genes: g.32230.CDS.850

22. 2-amino-4-hydroxy-6-hydroxymethyldihydropteridine diphosphokinase
   2-Amino-4-hydroxy-6-hydroxymethyl-7,8-dihydropteridine + ATP -> 2-Amino-4-hydroxy-6-hydroxymethyl-7,8-dihydropteridine diphosphate + AMP + H+  (cytosol)
   Genes: g.32230.CDS.515

23. dihydroneopterin aldolase
   Dihydroneopterin -> 6-hydroxymethyl dihydropterin + glycolaldehyde  (cytosol)
   Genes: 566551.4.peg.370

24. 6-hydroxymethyl-dihydropterin pyrophosphokinase, EC 2.7.6.3
   6-hydroxymethyl dihydropterin + ATP -> 6-hydroxymethyl-dihydropterin pyrophosphate + AMP + H+  (cytosol)
   Genes: 566551.4.peg.547

25. 5-Formethyltetrahydrofolate Cyclo-Ligase, EC 6.3.3.2
   5-formyltetrahydrofolate(2-) + ATP -> ADP + 5,10-Methenyltetrahydrofolate + phosphate  (cytosol)
   Genes: g.32230.CDS.3432 or g.32230.CDS.2765

26. GTP 7, 8-8, 9-Dihydrolase, EC 3.5.4.16
   GTP + H2O -> Formamidopyrimidine nucleoside triphosphate  (cytosol)
   Genes: g.32230.CDS.2015 or g.32230.CDS.1214 or g.32230.CDS.659

27. Formamidopyrimidine Nucleoside Triphosphate 7, 8-8, 9-Dihydrolase, EC 3.5.4.16
   Formamidopyrimidine nucleoside triphosphate + H2O -> 2,5-Diaminopyrimidine nucleoside triphosphate + Formate + H+  (cytosol)
   Genes: g.32230.CDS.2015 or g.32230.CDS.1214 or g.32230.CDS.659

28. GTP 7, 8-8, 9-Dihydrolase, EC 3.5.4.16
   2,5-Diaminopyrimidine nucleoside triphosphate -> 2,5-Diamino-6-(5-triphosphoryl-3,4-trihydroxy-2-oxopentyl)- amino-4-oxopyrimidine  (cytosol)
   Genes: g.32230.CDS.2015 or g.32230.CDS.1214 or g.32230.CDS.659

29. 2-Amino-4-Hydroxy-6- (Erythro-1, 2, 3-Trihydroxypropyl) Dihydropteridine Triphosphate 7, 8-8, 9-Dihydrolase, EC 3.5.4.16
   7,8-dihydroneopterin 3-triphosphate(4-) + H2O -> 2,5-Diamino-6-(5-triphosphoryl-3,4-trihydroxy-2-oxopentyl)- amino-4-oxopyrimidine  (cytosol)
   Genes: g.32230.CDS.2015 or g.32230.CDS.1214 or g.32230.CDS.659

Genes: 566551.4.peg.2378, 566551.4.peg.3949, g.32230.CDS.37, g.32230.CDS.1548, g.32230.CDS.1639, g.32230.CDS.3313, g.32230.CDS.343, 566551.4.peg.1715, 566551.4.peg.1867, 566551.4.peg.470, 566551.4.peg.2923, g.32230.CDS.850, 566551.4.peg.370, g.32230.CDS.3443, 566551.4.peg.3798, g.32230.CDS.3882, g.32230.CDS.2579, g.32230.CDS.3432, g.32230.CDS.2765, g.32230.CDS.2797, g.32230.CDS.3951, g.32230.CDS.515, 566551.4.peg.547, g.32230.CDS.4406, g.32230.CDS.241, g.32230.CDS.2015, g.32230.CDS.1214, g.32230.CDS.659

Subsystem: Folate metabolism